One subsystem of BF_LR_Cellulose (itsamit/BovineGut), a genome-scale metabolic model of an organism or community that the file does not name: 4 reactions and 4 genes.
The model file names no subsystems; reactions are grouped by the subsystem or pathway that their identifiers have in BiGG, VMH, KEGG or MetaCyc, so a group may be only a fragment of its pathway.

reaction | equation | compartment | EC | gene rule | PMID
rxn07622 | Dihydrophloroglucinol + H2O ⇌ 3-Hydroxy-5-oxohexanoate + H+ | c0bf | 3.7.1.- | fig|6666666.1032887.peg.2174 | -
4 hydroxybenzoate carboxy lyase phenol forming | 4-Hydroxybenzoate + H+ ⇌ Phenol + CO2 | c0bf | 4.1.1.61 | fig|6666666.1032887.peg.669 | -
Acylamide aminohydrolase | Benzamide + H2O → Benzoate + NH3 | c0lr | 3.5.1.4 | fig|6666666.1104740.peg.418 | -
4 hydroxybenzoate carboxy lyase phenol forming | 4-Hydroxybenzoate + H+ ⇌ Phenol + CO2 | c0lr | 4.1.1.61 | fig|6666666.1104740.peg.1846 | -

Subsystem: Aminobenzoate degradation